Fatty acid elongation in Arthrobacter arilaitensis (strain DSM 16368 / CIP 108037 / JCM 13566 / Re117)
Subsystem of Path2Models BMID000000141900, a genome-scale metabolic model of Arthrobacter arilaitensis (strain DSM 16368 / CIP 108037 / JCM 13566 / Re117). It holds 14 reactions and 18 genes.
The model assigns no subsystems; reactions are grouped by the KEGG pathway of their KEGG reaction, so a group may be only a fragment of its pathway. Arrows are two-way because the pipeline did not curate directions.

1. butanoyl-CoA:acetyl-CoA C-butanoyltransferase, EC 2.3.1.155, 2.3.1.16, 2.3.1.9
   CoA + 3-oxohexanoyl-CoA ⇌ acetyl-CoA(4-) + butanoyl-CoA  (intracellular)
   Genes: AARI_RS08855 or AARI_RS10235 or AARI_RS11980 or AARI_RS15220

2. (S)-Hydroxyhexanoyl-CoA hydro-lyase, EC 4.2.1.-, 4.2.1.17, 4.2.1.74
   H2O + trans-hex-2-enoyl-CoA ⇌ (S)-3-hydroxyhexanoyl-CoA  (intracellular)
   Genes: AARI_RS01310 or AARI_RS14355

3. (S)-Hydroxyoctanoyl-CoA hydro-lyase, EC 4.2.1.17, 4.2.1.74
   H2O + trans-oct-2-enoyl-CoA ⇌ (S)-3-hydroxyoctanoyl-CoA  (intracellular)
   Genes: AARI_RS01310 or AARI_RS14355

4. (S)-Hydroxydecanoyl-CoA hydro-lyase, EC 4.2.1.17, 4.2.1.74
   H2O + trans-dec-2-enoyl-CoA ⇌ (S)-3-hydroxydecanoyl-CoA  (intracellular)
   Genes: AARI_RS01310 or AARI_RS14355 or MetaCyc_GI6T_52_MONOMER or MetaCyc_GI6T_3109_MONOMER or MetaCyc_GI6T_207_MONOMER or MetaCyc_GI6T_1760_MONOMER or MetaCyc_GI6T_2653_MONOMER or MetaCyc_GI6T_2882_MONOMER

5. (S)-3-Hydroxydodecanoyl-CoA hydro-lyase, EC 4.2.1.17, 4.2.1.74
   H2O + trans-dodec-2-enoyl-CoA(4-) ⇌ (S)-3-hydroxylauroyl-CoA  (intracellular)
   Genes: AARI_RS01310 or AARI_RS14355

6. (S)-3-Hydroxytetradecanoyl-CoA hydro-lyase, EC 4.2.1.17, 4.2.1.74
   H2O + trans-tetradec-2-enoyl-CoA ⇌ (S)-3-hydroxytetradecanoyl-CoA  (intracellular)
   Genes: AARI_RS01310 or AARI_RS14355

7. (S)-3-Hydroxyhexadecanoyl-CoA hydro-lyase, EC 4.2.1.17, 4.2.1.74
   H2O + (E)-hexadec-2-enoyl-CoA ⇌ (S)-3-hydroxypalmitoyl-CoA  (intracellular)
   Genes: AARI_RS01310 or AARI_RS14355

8. hexadecanoyl-CoA:NADP+ trans-2-oxidoreductase, EC 1.3.1.38, 1.3.1.8
   H(+) + (E)-hexadec-2-enoyl-CoA + NADPH ⇌ NADP(+) + palmitoyl-CoA  (intracellular)
   Genes: AARI_RS08845

9. trans-Tetradec-2-enoyl-CoA reductase, EC 1.3.1.38, 1.3.1.8
   H(+) + NADPH + trans-tetradec-2-enoyl-CoA ⇌ myristoyl-CoA(4-) + NADP(+)  (intracellular)
   Genes: AARI_RS08845

10. trans-Dodec-2-enoyl-CoA reductase, EC 1.3.1.38, 1.3.1.8
   H(+) + NADPH + trans-dodec-2-enoyl-CoA(4-) ⇌ lauroyl-CoA(4-) + NADP(+)  (intracellular)
   Genes: AARI_RS08845

11. trans-Dec-2-enoyl-CoA reductase, EC 1.3.1.38, 1.3.1.8
   H(+) + trans-dec-2-enoyl-CoA + NADPH ⇌ decanoyl-CoA + NADP(+)  (intracellular)
   Genes: AARI_RS08845

12. trans-Oct-2-enoyl-CoA reductase, EC 1.3.1.38, 1.3.1.8
   H(+) + NADPH + trans-oct-2-enoyl-CoA ⇌ octanoyl-CoA(4-) + NADP(+)  (intracellular)
   Genes: AARI_RS08845

13. trans-Hex-2-enoyl-CoA reductase, EC 1.3.1.38, 1.3.1.8
   H(+) + NADPH + trans-hex-2-enoyl-CoA ⇌ NADP(+) + hexanoyl-CoA  (intracellular)
   Genes: AARI_RS08845

14. Palmitoyl-CoA hydrolase, EC 3.1.2.2, 3.1.2.22
   H2O + palmitoyl-CoA ⇌ H(+) + palmitate + CoA  (intracellular)
   Genes: AARI_RS10150 or AARI_RS06610 or AARI_RS15185 or AARI_RS15445 or MetaCyc_GI6T_3331_MONOMER

Genes: AARI_RS08855, AARI_RS10235, AARI_RS11980, AARI_RS15220, AARI_RS01310, AARI_RS14355, MetaCyc_GI6T_52_MONOMER, MetaCyc_GI6T_3109_MONOMER, MetaCyc_GI6T_207_MONOMER, MetaCyc_GI6T_1760_MONOMER, MetaCyc_GI6T_2653_MONOMER, MetaCyc_GI6T_2882_MONOMER, AARI_RS10150, AARI_RS06610, AARI_RS15185, AARI_RS15445, MetaCyc_GI6T_3331_MONOMER, AARI_RS08845